# Cardiolipin Biosynthesis CL(i-12:0/i-18:0/a-21:0/18:2(9Z,11Z)) (SMP0053073, PW053981)

Organism: Homo sapiens
Category: Disease

## Description
Cardiolipin (CL) is an important component of the inner mitochondrial membrane where it constitutes about 20% of the total lipid composition. It is essential for the optimal function of numerous enzymes that are involved in mitochondrial energy metabolism. (Wikipedia) Cardiolipin biosynthesis occurs mainly in the mitochondria, but there also exists an alternative synthesis route for CDP-diacylglycerol that takes place in the endoplasmic reticulum. This second route may supplement this pathway. All membrane-localized enzymes are coloured dark green in the image. First, dihydroxyacetone phosphate (or glycerone phosphate) from glycolysis is used by the cytosolic enzyme glycerol-3-phosphate dehydrogenase [NAD(+)] to synthesize sn-glycerol 3-phosphate. Second, the mitochondrial outer membrane enzyme glycerol-3-phosphate acyltransferase esterifies an acyl-group to the sn-1 position of sn-glycerol 3-phosphate to form 1-acyl-sn-glycerol 3-phosphate (lysophosphatidic acid or LPA). Third, the enzyme 1-acyl-sn-glycerol-3-phosphate acyltransferase converts LPA into phosphatidic acid (PA or 1,2-diacyl-sn-glycerol 3-phosphate) by esterifying an acyl-group to the sn-2 position of the glycerol backbone. PA is then transferred to the inner mitochondrial membrane to continue cardiolipin synthesis. Fourth, magnesium-dependent phosphatidate cytidylyltransferase catalyzes the conversion of PA into CDP-diacylglycerol. Fifth, CDP-diacylglycerol--glycerol-3-phosphate 3-phosphatidyltransferase synthesizes phosphatidylglycerophosphate (PGP). Sixth, phosphatidylglycerophosphatase and protein-tyrosine phosphatase dephosphorylates PGP to form phosphatidylglycerol (PG). Last, cardiolipin synthase catalyzes the synthesis of cardiolipin by transferring a phosphatidyl group from a second CDP-diacylglycerol to PG. It requires a divalent metal cation cofactor. Newly synthesized cardiolipins undergo remodeling, a process carried out by the enzyme tafazzin. A mutated tafazzin gene disrupts this post-synthetic remodeling and causes Barth syndrome (BTHS), an X-linked human disease (PMID: 16973164). BTHS patients seem to lack acyl specificity and consequently, many potential cardiolipin species can exist (PMID: 16226238).

## Proteins
Phosphatidate cytidylyltransferase 2 (CDS2, O95674); Cardiolipin synthase (CRLS1, Q9UJA2); CDP-diacylglycerol--glycerol-3-phosphate 3-phosphatidyltransferase, mitochondrial (PGS1, Q32NB8); Glycerol-3-phosphate acyltransferase 1, mitochondrial (GPAM, Q9HCL2); Glycerol-3-phosphate dehydrogenase [NAD(+)], cytoplasmic (GPD1, P21695); Phosphatidylglycerophosphatase and protein-tyrosine phosphatase 1 (PTPMT1, Q8WUK0); 1-acyl-sn-glycerol-3-phosphate acyltransferase epsilon (AGPAT5, Q9NUQ2)

## Metabolites
CDP-DG(a-21:0/18:2(9Z,11Z)); CDP-DG(i-12:0/i-18:0); CL(i-12:0/i-18:0/a-21:0/18:2(9Z,11Z)); Coenzyme A; Cytidine monophosphate; Cytidine triphosphate; Dihydroxyacetone phosphate; Glycerol 3-phosphate; Hydrogen Ion; Isododecanoyl-CoA; Isooctadecanoyl-CoA; LPA(i-12:0/0:0); NAD; NADH; PA(i-12:0/i-18:0); PG(i-12:0/i-18:0); PGP(i-12:0/i-18:0); Phosphate; Pyrophosphate; Water

## Reactions and transport
1. NADH + Dihydroxyacetone phosphate + Hydrogen Ion => NAD + Glycerol 3-phosphate; catalysed by Glycerol-3-phosphate dehydrogenase [NAD(+)], cytoplasmic (GPD1)
2. Isododecanoyl-CoA + Glycerol 3-phosphate => Coenzyme A + LPA(i-12:0/0:0); catalysed by Glycerol-3-phosphate acyltransferase 1, mitochondrial (GPAM)
3. LPA(i-12:0/0:0) + Isooctadecanoyl-CoA => Coenzyme A + PA(i-12:0/i-18:0); catalysed by 1-acyl-sn-glycerol-3-phosphate acyltransferase epsilon (AGPAT5)
4. Cytidine triphosphate + PA(i-12:0/i-18:0) => CDP-DG(i-12:0/i-18:0) + Pyrophosphate; catalysed by Phosphatidate cytidylyltransferase 2 (CDS2); EC 2.7.7.41
5. CDP-DG(i-12:0/i-18:0) + Glycerol 3-phosphate => Cytidine monophosphate + PGP(i-12:0/i-18:0); catalysed by CDP-diacylglycerol--glycerol-3-phosphate 3-phosphatidyltransferase, mitochondrial (PGS1); EC 2.7.8.5
6. Water + PGP(i-12:0/i-18:0) => PG(i-12:0/i-18:0) + Phosphate; catalysed by Phosphatidylglycerophosphatase and protein-tyrosine phosphatase 1 (PTPMT1)
7. PG(i-12:0/i-18:0) + CDP-DG(a-21:0/18:2(9Z,11Z)) => Cytidine monophosphate + CL(i-12:0/i-18:0/a-21:0/18:2(9Z,11Z)); catalysed by Cardiolipin synthase (CRLS1)

## Linked pathways
Glycolysis via Dihydroxyacetone phosphate

## References
PMID 16678169, PMID 21173190, PMID 22409430, PMID 18238778, PMID 16460752, PMID 24549054, PMID 7772607, PMID 14702039, PMID 17974005